Cardiolipin Biosynthesis CL(i-12:0/i-12:0/18:0/i-22:0) (SMP0375944)

Organism: Homo sapiens
Category: Metabolite Pathway / Metabolic

Summary:
Cardiolipin (CL) is an important component of the inner mitochondrial membrane where it constitutes about 20% of the total lipid composition. It is essential for the optimal function of numerous enzymes that are involved in mitochondrial energy metabolism (Wikipedia). Cardiolipin biosynthesis occurs mainly in the mitochondria, but there also exists an alternative synthesis route for CDP-diacylglycerol that takes place in the endoplasmic reticulum. This second route may supplement this pathway. All membrane-localized enzymes are coloured dark green in the image. First, dihydroxyacetone phosphate (or glycerone phosphate) from glycolysis is used by the cytosolic enzyme glycerol-3-phosphate dehydrogenase [NAD(+)] to synthesize sn-glycerol 3-phosphate. Second, the mitochondrial outer membrane enzyme glycerol-3-phosphate acyltransferase esterifies an acyl-group to the sn-1 position of sn-glycerol 3-phosphate to form 1-acyl-sn-glycerol 3-phosphate (lysophosphatidic acid or LPA). Third, the enzyme 1-acyl-sn-glycerol-3-phosphate acyltransferase converts LPA into phosphatidic acid (PA or 1,2-diacyl-sn-glycerol 3-phosphate) by esterifying an acyl-group to the sn-2 position of the glycerol backbone. PA is then transferred to the inner mitochondrial membrane to continue cardiolipin synthesis. Fourth, magnesium-dependent phosphatidate cytidylyltransferase catalyzes the conversion of PA into CDP-diacylglycerol. Fifth, CDP-diacylglycerol--glycerol-3-phosphate 3-phosphatidyltransferase synthesizes phosphatidylglycerophosphate (PGP). Sixth, phosphatidylglycerophosphatase and protein-tyrosine phosphatase dephosphorylates PGP to form phosphatidylglycerol (PG). Last, cardiolipin synthase catalyzes the synthesis of cardiolipin by transferring a phosphatidyl group from a second CDP-diacylglycerol to PG. It requires a divalent metal cation cofactor.

Proteins:
Glycerol-3-phosphate dehydrogenase [NAD(+)], cytoplasmic (GPD1, P21695); 1-Acyl-sn-glycerol-3-phosphate acyltransferase epsilon (AGPAT5, Q9NUQ2); Phosphatidate cytidylyltransferase 2 (CDS2, O95674); CDP-diacylglycerol--glycerol-3-phosphate 3-phosphatidyltransferase, mitochondrial (PGS1, Q32NB8); Phosphatidylglycerophosphatase and protein-tyrosine phosphatase 1 (PTPMT1, Q8WUK0); Cardiolipin synthase (CRLS1, Q9UJA2); Glycerol-3-phosphate acyltransferase

Genes in the diagram:
GPAM

Metabolites:
CDP-DG(i-12:0/i-12:0); Coenzyme A; Cytidine monophosphate; Cytidine triphosphate; Dihydroxyacetone phosphate; Glycerol 3-phosphate; Hydrogen Ion; Isododecanoyl-CoA; LysoPA(i-12:0/0:0); NAD; NADH; PA(i-12:0/i-12:0); PG(16:0/16:0); PGP(i-12:0/i-12:0); Phosphate; Pyrophosphate; Water

Reactions among these elements:
1. Dihydroxyacetone phosphate + NADH => Glycerol 3-phosphate + NAD; catalyst: Glycerol-3-phosphate dehydrogenase [NAD(+)], cytoplasmic (GPD1)
2. Isododecanoyl-CoA + Glycerol 3-phosphate => Coenzyme A + LysoPA(i-12:0/0:0); catalyst: Glycerol-3-phosphate acyltransferase (GPAM)
3. LysoPA(i-12:0/0:0) + Isododecanoyl-CoA => PA(i-12:0/i-12:0) + Coenzyme A; catalyst: 1-Acyl-sn-glycerol-3-phosphate acyltransferase epsilon (AGPAT5)
4. Cytidine triphosphate + PA(i-12:0/i-12:0) => Pyrophosphate + CDP-DG(i-12:0/i-12:0); catalyst: Phosphatidate cytidylyltransferase 2 (CDS2)
5. CDP-DG(i-12:0/i-12:0) + Glycerol 3-phosphate => PGP(i-12:0/i-12:0) + Cytidine monophosphate; catalyst: CDP-diacylglycerol--glycerol-3-phosphate 3-phosphatidyltransferase, mitochondrial (PGS1)

References:
PMID 16678169, PMID 21173190, PMID 22409430, PMID 16460752, PMID 24549054, PMID 7772607, PMID 14702039, PMID 17974005